AAA028I14 (joshamilton/Hamilton_acI_2017): Peptidoglycan biosynthesis
Organism: an organism or community that the file does not name
6 reactions and 5 genes.
The model file names no subsystems; reactions are grouped by the subsystem or pathway that their identifiers have in BiGG, VMH, KEGG or MetaCyc, so a group may be only a fragment of its pathway.

- Bactoprenyl diphosphate => Undecaprenylphosphate in the cytosol. Undecaprenyl-diphosphate phosphohydrolase (EC 3.6.1.27), encoded by AAA028I14_CDS_810.
- Undecaprenylphosphate + UDP-N-acetylmuramoyl-L-alanyl-D-glutamyl-6-carboxy-L-lysyl-D-alanyl- D-alanine <=> UMP + Undecaprenyl-diphospho-N-acetylmuramoyl-L-alanyl-D-glutamyl-meso-2-6-diaminopimeloyl-D-alanyl-D-alanine in the cytosol. UDPMurAc(oyl-L-Ala-D-gamma-Glu-L-Lys-D-Ala-D-Ala):undecaprenyl- (EC 2.7.8.13), encoded by AAA028I14_CDS_1077.
- Undecaprenylphosphate + UDPMurAc(oyl-L-Ala-D-gamma-Glu-L-Lys-D-Ala-D-Ala) <=> UMP + MurAc(oyl-L-Ala-D-gamma-Glu-L-Lys-D-Ala-D-Ala)-diphospho- undecaprenol in the cytosol. UDPMurAc(oyl-L-Ala-D-gamma-Glu-L-Lys-D-Ala-D-Ala):undecaprenyl- (EC 2.7.8.13), encoded by AAA028I14_CDS_1077.
- UDP-N-acetylglucosamine + MurAc(oyl-L-Ala-D-gamma-Glu-L-Lys-D-Ala-D-Ala)-diphospho- undecaprenol <=> UDP + Undecaprenyl-diphospho-N-acetylmuramoyl-(N-acetylglucosamine)-L-alanyl-gamma-D-glutamyl-L-lysyl-D-alanyl-D-alanine in the cytosol. UDP-N-acetylglucosamine-N-acetylmuramyl-(pentapeptide)pyrophosphoryl-undecaprenol N-acetylglucosamine transferase (EC 2.4.1.227), encoded by AAA028I14_CDS_1080.
- Undecaprenyl-diphospho-N-acetylmuramoyl-(N-acetylglucosamine)-L-alanyl-gamma-D-glutamyl-L-lysyl-D-alanyl-D-alanine => Undecaprenyl-diphospho-N-acetylmuramoyl-(N-acetylglucosamine)-L-alanyl-D-isoglutaminyl-L-lysyl-D-alanyl-D-alanine in the cytosol. Undecaprenyl-diphospho-N-acetylmuramoyl-(N-acetylglucosamine)- (EC 6.3.5.-), encoded by AAA028I14_CDS_1261 or AAA028I14_CDS_837.
- UDP-N-acetylglucosamine + Undecaprenyl-diphospho-N-acetylmuramoyl-L-alanyl-D-glutamyl-meso-2-6-diaminopimeloyl-D-alanyl-D-alanine <=> UDP + Undecaprenyl-diphospho-N-acetylmuramoyl--N-acetylglucosamine-L-ala-D-glu-meso-2-6-diaminopimeloyl-D-ala-D-ala in the cytosol. UDP-N-acetylglucosamine-N-acetylmuramyl-(pentapeptide)pyrophosphoryl-undecaprenol N-acetylglucosamine transferase (EC 2.4.1.227), encoded by AAA028I14_CDS_1080.

Genes: AAA028I14_CDS_1261, AAA028I14_CDS_837, AAA028I14_CDS_810, AAA028I14_CDS_1080, AAA028I14_CDS_1077